Pathway: Microbial metabolism in diverse environments - Sulfitobacter pontiacus (part 2 of 2)
KEGG pathway spot01120
Organism: Sulfitobacter pontiacus (Prokaryotes > Bacteria > Alphaproteobacteria > Sulfitobacter)
The steps and any description are KEGG's general ones. This genome's genes are matched to them by orthology.
Only part of this genome's gene assignments is listed here.

Further reactions:
* Thiosulfate <=> Sulfate. Thiosulfate + 5 H2O + 8 Ferricytochrome c <=> 2 Sulfate + 8 Ferrocytochrome c + 10 H+ (R10151). Catalysed by L-cysteine S-thiosulfotransferase: soxA (G6548_05530); L-cysteine S-thiosulfotransferase: soxX (G6548_05515); S-sulfosulfanyl-L-cysteine sulfohydrolase: soxB (G6548_05535); sulfane dehydrogenase subunit SoxC: soxC (G6548_05540); sulfur-oxidizing protein SoxY: soxY (G6548_05520); sulfur-oxidizing protein SoxZ: soxZ (G6548_05525); S-disulfanyl-L-cysteine oxidoreductase SoxD: G6548_05545.
* (Z)-But-2-ene-1,2,3-tricarboxylate <=> (2S,3R)-3-Hydroxybutane-1,2,3-tricarboxylate. (2S,3R)-3-Hydroxybutane-1,2,3-tricarboxylate <=> (Z)-But-2-ene-1,2,3-tricarboxylate + H2O (R04425, EC 4.2.1.99). Catalysed by aconitate hydratase A / 2-methylisocitrate dehydratase: acnA.
* Acetaldehyde <=> Acetate. Acetaldehyde + NAD+ + H2O <=> Acetate + NADH + H+ (R00710, EC 1.2.1.3). Catalysed by aldehyde dehydrogenase (NAD+): G6548_00570, G6548_00765, G6548_15530.
* Glycolate <=> Glyoxylate. Glycolate + NADP+ <=> Glyoxylate + NADPH + H+ (R00465, EC 1.1.1.79). Catalysed by glyoxylate/hydroxypyruvate reductase: G6548_03695.
* Glycolate <=> Glyoxylate. Glycolate + Oxygen <=> Glyoxylate + Hydrogen peroxide (R00475, EC 1.1.3.15). Catalysed by glycolate dehydrogenase FAD-linked subunit: G6548_02935; glycolate dehydrogenase FAD-binding subunit: G6548_02940; glycolate dehydrogenase iron-sulfur subunit: glcF (G6548_02950).
* Glycolate <=> Glyoxylate. Glycolate + Acceptor <=> Glyoxylate + Reduced acceptor (R00476, EC 1.1.99.14). Catalysed by glycolate dehydrogenase FAD-linked subunit: G6548_02935; glycolate dehydrogenase FAD-binding subunit: G6548_02940; glycolate dehydrogenase iron-sulfur subunit: glcF.
* Glycolate <=> Glyoxylate. Glycolate + NAD+ <=> Glyoxylate + NADH + H+ (R00717, EC 1.1.1.26). Catalysed by glyoxylate reductase: G6548_05760.
* Fumarate + Acetoacetate <=> 4-Fumarylacetoacetate. Acetoacetate + Fumarate <=> 4-Fumarylacetoacetate + H2O (R01364, EC 3.7.1.2). Catalysed by fumarylacetoacetase: fahA (G6548_14440).
* (S)-Malate <=> Glyoxylate. (S)-Malate + CoA <=> Acetyl-CoA + H2O + Glyoxylate (R00472, EC 2.3.3.9). Catalysed by malate synthase: G6548_11395.
* Pyruvate <=> Phosphoenolpyruvate. ATP + Pyruvate <=> ADP + Phosphoenolpyruvate (R00200, EC 2.7.1.40). Catalysed by pyruvate kinase: pyk (G6548_03370).
* Pyruvate <=> Acetyl-CoA. Pyruvate + CoA + NAD+ <=> Acetyl-CoA + CO2 + NADH + H+ (R00209, EC 1.2.1.104). Catalysed by pyruvate dehydrogenase E1 component subunit alpha: pdhA (G6548_08240); pyruvate dehydrogenase E1 component subunit beta: G6548_08235; dihydrolipoyl dehydrogenase: lpdA (G6548_04085), lpdA (G6548_08305); pyruvate dehydrogenase E2 component (dihydrolipoyllysine-residue acetyltransferase): G6548_08230.
* Pyruvate + Succinate semialdehyde <=> 2,4-Dihydroxyhept-2-enedioate. Succinate semialdehyde + Pyruvate <=> 2,4-Dihydroxyhept-2-enedioate (R01647, EC 4.1.2.52). Catalysed by 4-hydroxy-2-oxoheptanedioate aldolase: G6548_01050.
* Succinate semialdehyde <=> Succinate. Succinate semialdehyde + NAD+ + H2O <=> Succinate + NADH + H+ (R00713, EC 1.2.1.16). Catalysed by succinate-semialdehyde dehydrogenase / glutarate-semialdehyde dehydrogenase: G6548_02970, G6548_10355.
* Succinate semialdehyde <=> Succinate. Succinate semialdehyde + NADP+ + H2O <=> Succinate + NADPH + H+ (R00714, EC 1.2.1.16, 1.2.1.79). Catalysed by succinate-semialdehyde dehydrogenase / glutarate-semialdehyde dehydrogenase: G6548_02970, G6548_10355.
* (S)-3-Hydroxybutanoyl-CoA <=> Acetoacetyl-CoA. (S)-3-Hydroxybutanoyl-CoA + NADP+ <=> Acetoacetyl-CoA + NADPH + H+ (R01976, EC 1.1.1.157). Catalysed by 3-hydroxybutyryl-CoA dehydrogenase: G6548_14125.
* L-Glutamate <=> L-Glutamine. 2 L-Glutamate + NADP+ <=> L-Glutamine + 2-Oxoglutarate + NADPH + H+ (R00114, EC 1.4.1.13). Catalysed by glutamate synthase (NADPH) large chain: gltB; glutamate synthase (NADPH) small chain: G6548_02525.
* L-Glutamate <=> 2-Oxoglutarate. L-Glutamate + NAD+ + H2O <=> 2-Oxoglutarate + Ammonia + NADH + H+ (R00243, EC 1.4.1.3). Catalysed by glutamate dehydrogenase (NAD(P)+): G6548_12270.
* 2-Oxoglutarate <=> Succinyl-CoA. 2-Oxoglutarate + CoA + NAD+ <=> Succinyl-CoA + CO2 + NADH + H+ (R08549, EC 1.2.1.105). Catalysed by 2-oxoglutarate dehydrogenase E1 component: G6548_04105; dihydrolipoyl dehydrogenase: lpdA; 2-oxoglutarate dehydrogenase E2 component (dihydrolipoamide succinyltransferase): odhB (G6548_04100).
* 4-Aminobutanoate <=> Succinate semialdehyde. 4-Aminobutanoate + 2-Oxoglutarate <=> Succinate semialdehyde + L-Glutamate (R01648, EC 2.6.1.19). Catalysed by 4-aminobutyrate aminotransferase / (S)-3-amino-2-methylpropionate transaminase / 5-aminovalerate transaminase: gabT.
* L-Glutamate <=> L-Glutamyl-tRNA(Glu). tRNA(Glu) + L-Glutamate + ATP <=> L-Glutamyl-tRNA(Glu) + Diphosphate + AMP (R05578, EC 6.1.1.17). Catalysed by glutamyl-tRNA synthetase: G6548_03760, G6548_10850.
* 5-Aminolevulinate <=> Porphobilinogen. 2 5-Aminolevulinate <=> Porphobilinogen + 2 H2O (R00036, EC 4.2.1.24). Catalysed by porphobilinogen synthase: hemB (G6548_09630).
* Porphobilinogen <=> Hydroxymethylbilane. 4 Porphobilinogen + H2O <=> Hydroxymethylbilane + 4 Ammonia (R00084, EC 2.5.1.61). Catalysed by hydroxymethylbilane synthase: hemC (G6548_14475).
* Hydroxymethylbilane <=> Uroporphyrinogen III. Hydroxymethylbilane <=> Uroporphyrinogen III + H2O (R03165, EC 4.2.1.75). Catalysed by uroporphyrinogen-III synthase: G6548_01865.
* Uroporphyrinogen III <=> Precorrin 2. 2 S-Adenosyl-L-methionine + Uroporphyrinogen III <=> 2 S-Adenosyl-L-homocysteine + Precorrin 2 (R03194, EC 2.1.1.107). Catalysed by uroporphyrin-III C-methyltransferase / precorrin-2 dehydrogenase / sirohydrochlorin ferrochelatase: cobA (G6548_02820), cobA (G6548_08480); uroporphyrin-III C-methyltransferase: cobA (G6548_14695).
* Precorrin 2 <=> Sirohydrochlorin. Precorrin 2 + NAD+ <=> Sirohydrochlorin + NADH + H+ (R03947, EC 1.3.1.76). Catalysed by uroporphyrin-III C-methyltransferase / precorrin-2 dehydrogenase / sirohydrochlorin ferrochelatase: cobA.
* 3-Phospho-D-glycerate <=> 3-Phosphonooxypyruvate. 3-Phospho-D-glycerate + NAD+ <=> 3-Phosphonooxypyruvate + NADH + H+ (R01513, EC 1.1.1.95). Catalysed by D-3-phosphoglycerate dehydrogenase / 2-oxoglutarate reductase: G6548_05050, G6548_14745.
* D-Ribose 5-phosphate <=> 5-Phospho-alpha-D-ribose 1-diphosphate. ATP + D-Ribose 5-phosphate <=> AMP + 5-Phospho-alpha-D-ribose 1-diphosphate (R01049, EC 2.7.6.1). Catalysed by ribose-phosphate pyrophosphokinase: G6548_13245.
* D-Lysine <=> 6-Amino-2-oxohexanoate. D-Lysine + 2-Oxo acid <=> 6-Amino-2-oxohexanoate + D-Amino acid (R02851, EC 2.6.1.21). Catalysed by D-alanine transaminase: G6548_03360.
* L-Serine <=> O-Acetyl-L-serine. L-Serine + Acetyl-CoA <=> O-Acetyl-L-serine + CoA (R00586, EC 2.3.1.30). Catalysed by serine O-acetyltransferase: cysE (G6548_08225).
* Hydrogen sulfide + O-Acetyl-L-serine <=> Acetate + L-Cysteine. O-Acetyl-L-serine + Hydrogen sulfide <=> L-Cysteine + Acetate (R00897, EC 2.5.1.47). Catalysed by cysteine synthase: G6548_10165.
* L-Serine <=> 5,10-Methylenetetrahydromethanopterin. L-Serine + 5,6,7,8-Tetrahydromethanopterin <=> 5,10-Methylenetetrahydromethanopterin + Glycine + H2O (R09099, EC 2.1.2.1). Catalysed by glycine hydroxymethyltransferase: G6548_13040.
* 2-Phospho-D-glycerate <=> 3-Phospho-D-glycerate (R01518, EC 5.4.2.12). Catalysed by 2,3-bisphosphoglycerate-independent phosphoglycerate mutase: G6548_01215.
* alpha-D-Glucose 6-phosphate <=> beta-D-Fructose 6-phosphate (R02740, EC 5.3.1.9). Catalysed by glucose-6-phosphate isomerase: pgi.
* Homogentisate <=> 4-Maleylacetoacetate. Homogentisate + Oxygen <=> 4-Maleylacetoacetate (R02519, EC 1.13.11.5). Catalysed by homogentisate 1,2-dioxygenase: G6548_15280.
* 3-Fumarylpyruvate <=> Fumarate + Pyruvate. 3-Fumarylpyruvate + H2O <=> Fumarate + Pyruvate (R01085, EC 3.7.1.20). Catalysed by fumarylpyruvate hydrolase: G6548_01845.
* 3,4-Dihydroxybenzoate <=> 3-Carboxy-cis,cis-muconate. 3,4-Dihydroxybenzoate + Oxygen <=> 3-Carboxy-cis,cis-muconate (R01631, EC 1.13.11.3). Catalysed by protocatechuate 3,4-dioxygenase, alpha subunit: pcaG (G6548_06275); protocatechuate 3,4-dioxygenase, beta subunit: pcaH (G6548_06280).
* Formate <=> CO2. Formate + NAD+ <=> H+ + CO2 + NADH (R00519, EC 1.17.1.9). Catalysed by formate dehydrogenase major subunit: fdhF (G6548_00480), G6548_00725; formate dehydrogenase iron-sulfur subunit: G6548_00730; formate dehydrogenase subunit gamma: G6548_00735; formate dehydrogenase beta subunit: G6548_11825.
* 4-Hydroxybenzoate <=> 3,4-Dihydroxybenzoate. 4-Hydroxybenzoate + Oxygen + NADPH + H+ <=> 3,4-Dihydroxybenzoate + NADP+ + H2O (R01298, EC 1.14.13.2). Catalysed by p-hydroxybenzoate 3-monooxygenase: pobA (G6548_03295).
* 2,3-Dihydroxytoluene <=> 2-Hydroxy-6-keto-2,4-heptadienoate. 2,3-Dihydroxytoluene + Oxygen <=> 2-Hydroxy-6-keto-2,4-heptadienoate (R04089, EC 1.13.11.2). Catalysed by catechol 2,3-dioxygenase: G6548_00115.
* 6-Hydroxynicotinate <=> 6-Oxo-1,4,5,6-tetrahydronicotinate. 6-Hydroxynicotinate + Reduced ferredoxin <=> 6-Oxo-1,4,5,6-tetrahydronicotinate + Oxidized ferredoxin (R03164, EC 1.3.7.1). Catalysed by 6-hydroxynicotinate reductase: G6548_15205.
* 6-Oxo-1,4,5,6-tetrahydronicotinate <=> 2-Formylglutarate. 6-Oxo-1,4,5,6-tetrahydronicotinate + 2 H2O <=> 2-Formylglutarate + Ammonia (R07984, EC 3.5.2.18). Catalysed by enamidase: G6548_15185.
* S-(Hydroxymethyl)glutathione <=> S-Formylglutathione. S-(Hydroxymethyl)glutathione + NAD+ <=> S-Formylglutathione + NADH + H+ (R06983, EC 1.1.1.284). Catalysed by S-(hydroxymethyl)glutathione dehydrogenase / alcohol dehydrogenase: G6548_05025, G6548_06290, G6548_12860.
* S-Formylglutathione <=> Formate. S-Formylglutathione + H2O <=> Formate + Glutathione (R00527, EC 3.1.2.12). Catalysed by S-formylglutathione hydrolase: fghA (G6548_01115).
* D-Gluconic acid <=> 2-Keto-D-gluconic acid. D-Gluconic acid + FAD <=> 2-Keto-D-gluconic acid + FADH2 (R01741, EC 1.1.99.3). Catalysed by gluconate 2-dehydrogenase alpha chain: G6548_15815; gluconate 2-dehydrogenase gamma chain: G6548_15810.
* L-Aspartate 4-semialdehyde <=> (2S,4S)-4-Hydroxy-2,3,4,5-tetrahydrodipicolinate. L-Aspartate 4-semialdehyde + Pyruvate <=> (2S,4S)-4-Hydroxy-2,3,4,5-tetrahydrodipicolinate + H2O (R10147, EC 4.3.3.7). Catalysed by 4-hydroxy-tetrahydrodipicolinate synthase: G6548_03205.
* 5-Hydroxyectoine <=> (2S,3S)-2-Acetamido-3-hydroxy-4-aminobutyrate. 5-Hydroxyectoine + H2O <=> (2S,3S)-2-Acetamido-3-hydroxy-4-aminobutyrate (R13638, EC 3.5.4.44). Catalysed by ectoine hydrolase: doeA.
* (2S,3S)-2-Acetamido-3-hydroxy-4-aminobutyrate <=> 4-Amino-L-allothreonine. (2S,3S)-2-Acetamido-3-hydroxy-4-aminobutyrate + H2O <=> 4-Amino-L-allothreonine + Acetate (R13639, EC 3.5.1.125). Catalysed by N2-acetyl-L-2,4-diaminobutanoate deacetylase: doeB.
* 3-Hydroxypimeloyl-CoA <=> 3-Oxopimeloyl-CoA. 3-Hydroxypimeloyl-CoA + NAD+ <=> 3-Oxopimeloyl-CoA + NADH + H+ (R05305, EC 1.1.1.35). Catalysed by 3-hydroxyacyl-CoA dehydrogenase / enoyl-CoA hydratase / 3-hydroxybutyryl-CoA epimerase: G6548_12965; 3-hydroxyacyl-CoA dehydrogenase: G6548_05435, G6548_15175.
* Xanthine <=> Urate. Xanthine + NAD+ + H2O <=> Urate + NADH + H+ (R02103, EC 1.17.1.4). Catalysed by xanthine dehydrogenase YagR molybdenum-binding subunit: G6548_05675; xanthine dehydrogenase YagS FAD-binding subunit: G6548_05680; xanthine dehydrogenase small subunit: xdhA (G6548_05845); xanthine dehydrogenase large subunit: xdhB (G6548_05840); xanthine dehydrogenase YagT iron-sulfur-binding subunit: G6548_05685.
* 5-Hydroxyisourate <=> 5-Hydroxy-2-oxo-4-ureido-2,5-dihydro-1H-imidazole-5-carboxylate. 5-Hydroxyisourate + H2O <=> 5-Hydroxy-2-oxo-4-ureido-2,5-dihydro-1H-imidazole-5-carboxylate (R06601, EC 3.5.2.17). Catalysed by 5-hydroxyisourate hydrolase: uraH (G6548_00560).
* (S)-Allantoin <=> Allantoate. (S)-Allantoin + H2O <=> Allantoate (R02425, EC 3.5.2.5). Catalysed by allantoinase: puuE (G6548_00555).
* Urea <=> HCO3- + Ammonia. Urea + 2 H2O <=> HCO3- + 2 Ammonia (R13420, EC 3.5.1.5). Catalysed by urease subunit alpha: ureC (G6548_03250); urease subunit beta: G6548_03255; urease subunit gamma: G6548_03265.
* Ammonia <=> L-Glutamine. ATP + L-Glutamate + Ammonia <=> ADP + Orthophosphate + L-Glutamine (R00253, EC 6.3.1.2). Catalysed by glutamine synthetase: G6548_06935, G6548_06945, glnA (G6548_07530), G6548_13675.
* (S)-Ureidoglycine <=> (S)-Ureidoglycolate. (S)-Ureidoglycine + H2O <=> (S)-Ureidoglycolate + Ammonia (R05554, EC 3.5.3.26). Catalysed by (S)-ureidoglycine aminohydrolase: G6548_00550.
* Acrylic acid <=> Acrylamide. Acrylic acid + Ammonia <=> Acrylamide + H2O (R05551, EC 3.5.1.4). Catalysed by amidase: G6548_09030.
* Acrylamide <=> Acrylonitrile. Acrylamide <=> Acrylonitrile + H2O (R05379, EC 4.2.1.84). Catalysed by nitrile hydratase subunit alpha: nthA (G6548_15670); nitrile hydratase subunit beta: nthB (G6548_15665).
* 3'-Phosphoadenylyl sulfate <=> Adenylyl sulfate. 3'-Phosphoadenylyl sulfate + H2O <=> Adenylyl sulfate + Orthophosphate (R00508, EC 3.1.3.7). Catalysed by 3'(2'), 5'-bisphosphate nucleotidase: cysQ (G6548_01580).
* Sulfite <=> Sulfate. Sulfite + Oxygen + H2O <=> Sulfate + Hydrogen peroxide (R00533, EC 1.8.3.1). Catalysed by sulfite oxidase: G6548_15415.
* O-Succinyl-L-homoserine + Hydrogen sulfide <=> L-Homocysteine + Succinate (R01288, EC 2.5.1.48, 2.5.1.-). Catalysed by cystathionine gamma-synthase: G6548_11945; O-succinylhomoserine sulfhydrylase: G6548_11800.
* Thiosulfate <=> Sulfite. Thiosulfate + Cyanide ion <=> Sulfite + Thiocyanate (R01931, EC 2.8.1.1). Catalysed by thiosulfate/3-mercaptopyruvate sulfurtransferase: sseA (G6548_03020).
* Parapyruvate <=> Pyruvate. Parapyruvate <=> 2 Pyruvate (R00008, EC 4.1.3.17). Catalysed by 4-hydroxy-4-methyl-2-oxoglutarate aldolase: G6548_16020.
* D-Glucose 1-phosphate <=> UDP-glucose. UTP + D-Glucose 1-phosphate <=> Diphosphate + UDP-glucose (R00289, EC 2.7.7.9). Catalysed by UTP--glucose-1-phosphate uridylyltransferase: galU (G6548_01570).
* UDP-glucose <=> UDP-glucuronate. UDP-glucose + H2O + 2 NAD+ <=> UDP-glucuronate + 2 NADH + 2 H+ (R00286, EC 1.1.1.22). Catalysed by UDPglucose 6-dehydrogenase: G6548_01340.
* 4-Carboxy-4-hydroxy-2-oxoadipate <=> Pyruvate + Oxaloacetate. 4-Carboxy-4-hydroxy-2-oxoadipate <=> Oxaloacetate + Pyruvate (R00350, EC 4.1.3.17). Catalysed by 4-hydroxy-4-methyl-2-oxoglutarate aldolase: G6548_16020.
* O-Phospho-L-serine <=> L-Serine. O-Phospho-L-serine + H2O <=> L-Serine + Orthophosphate (R00582, EC 3.1.3.3). Catalysed by phosphoserine phosphatase: serB (G6548_01465).
* Ethanol <=> Acetaldehyde. Ethanol + NAD+ <=> Acetaldehyde + NADH + H+ (R00754, EC 1.1.1.1). Catalysed by S-(hydroxymethyl)glutathione dehydrogenase / alcohol dehydrogenase: G6548_05025, G6548_06290, G6548_12860.
* D-Fructose 1-phosphate <=> Glycerone phosphate. D-Fructose 1-phosphate <=> Glycerone phosphate + D-Glyceraldehyde (R02568, EC 4.1.2.13). Catalysed by fructose-bisphosphate aldolase, class I: G6548_10240.
* alpha-D-Glucose <=> beta-D-Glucose (R01602, EC 5.1.3.3). Catalysed by aldose 1-epimerase: G6548_15010.
* D-Glucose 1-phosphate <=> alpha-D-Glucose 6-phosphate (R00959, EC 5.4.2.2). Catalysed by phosphomannomutase / phosphoglucomutase: G6548_14605.
* Pyridoxamine <=> Pyridoxal. Pyridoxamine + H2O + Oxygen <=> Pyridoxal + Ammonia + Hydrogen peroxide (R01710, EC 1.4.3.5). Catalysed by pyridoxamine 5'-phosphate oxidase: pdxH (G6548_10770).
* Pyridoxine <=> Pyridoxal. Pyridoxine + Oxygen <=> Pyridoxal + Hydrogen peroxide (R01711, EC 1.4.3.5). Catalysed by pyridoxamine 5'-phosphate oxidase: pdxH.
* O-Phospho-L-homoserine <=> L-Threonine. O-Phospho-L-homoserine + H2O <=> L-Threonine + Orthophosphate (R01466, EC 4.2.3.1). Catalysed by threonine synthase: G6548_04690.
* L-Threonine <=> Glycine. L-Threonine <=> Glycine + Acetaldehyde (R00751, EC 4.1.2.48). Catalysed by threonine aldolase: G6548_13230.
* L-Homoserine <=> L-Aspartate 4-semialdehyde. L-Homoserine + NAD+ <=> L-Aspartate 4-semialdehyde + NADH + H+ (R01773, EC 1.1.1.3). Catalysed by homoserine dehydrogenase: G6548_07190.
* L-Homoserine <=> L-Aspartate 4-semialdehyde. L-Homoserine + NADP+ <=> L-Aspartate 4-semialdehyde + NADPH + H+ (R01775, EC 1.1.1.3). Catalysed by homoserine dehydrogenase: G6548_07190.
* L-Homoserine <=> O-Succinyl-L-homoserine. Succinyl-CoA + L-Homoserine <=> CoA + O-Succinyl-L-homoserine (R01777, EC 2.3.1.46). Catalysed by homoserine O-succinyltransferase/O-acetyltransferase: G6548_09475.
* 2,4-Diketo-3-deoxy-L-fuconate <=> (S)-Lactate. 2,4-Diketo-3-deoxy-L-fuconate + H2O <=> (S)-Lactate + Pyruvate (R10691, EC 3.7.1.26). Catalysed by 2,4-didehydro-3-deoxy-L-rhamnonate hydrolase: G6548_10000.
* (4R,7R)-4-Isopropenyl-7-methyl-2-oxo-oxepanone <=> (3R)-6-Hydroxy-3-isopropenyl-heptanoate. (4R,7R)-4-Isopropenyl-7-methyl-2-oxo-oxepanone + H2O <=> (3R)-6-Hydroxy-3-isopropenyl-heptanoate (R06390, EC 3.1.1.83). Catalysed by epsilon-lactone hydrolase: G6548_03585.
* epsilon-Caprolactone <=> 6-Hydroxyhexanoic acid. epsilon-Caprolactone + H2O <=> 6-Hydroxyhexanoic acid (R03751, EC 3.1.1.83). Catalysed by epsilon-lactone hydrolase: G6548_03585.
* N-Succinyl-LL-2,6-diaminoheptanedioate <=> LL-2,6-Diaminoheptanedioate. N-Succinyl-LL-2,6-diaminoheptanedioate + H2O <=> Succinate + LL-2,6-Diaminoheptanedioate (R02734, EC 3.5.1.18). Catalysed by succinyl-diaminopimelate desuccinylase: dapE (G6548_01420), G6548_01760.
* LL-2,6-Diaminoheptanedioate <=> meso-2,6-Diaminoheptanedioate (R02735, EC 5.1.1.7). Catalysed by diaminopimelate epimerase: G6548_02705.
* meso-2,6-Diaminoheptanedioate <=> L-Lysine. meso-2,6-Diaminoheptanedioate <=> L-Lysine + CO2 (R00451, EC 4.1.1.20). Catalysed by diaminopimelate decarboxylase: lysA (G6548_04055), G6548_17300.
* 2-Carboxy-2,5-dihydro-5-oxofuran-2-acetate <=> 3-Carboxy-cis,cis-muconate (R03307, EC 5.5.1.2). Catalysed by 3-carboxy-cis,cis-muconate cycloisomerase: G6548_12850.
* 2-Carboxy-2,5-dihydro-5-oxofuran-2-acetate <=> 2-Oxo-2,3-dihydrofuran-5-acetate. 2-Carboxy-2,5-dihydro-5-oxofuran-2-acetate <=> 2-Oxo-2,3-dihydrofuran-5-acetate + CO2 (R03470, EC 4.1.1.44). Catalysed by 4-carboxymuconolactone decarboxylase: pcaC (G6548_06285), G6548_11125.
* 3-Hydroxy-3-(4-methylpent-3-en-1-yl)glutaryl-CoA <=> 7-Methyl-3-oxo-6-octenoyl-CoA. 3-Hydroxy-3-(4-methylpent-3-en-1-yl)glutaryl-CoA <=> 7-Methyl-3-oxo-6-octenoyl-CoA + Acetate (R08090, EC 4.1.3.4). Catalysed by hydroxymethylglutaryl-CoA lyase: G6548_11220.
* (2E)-5-Methylhexa-2,4-dienoyl-CoA <=> 3-Hydroxy-5-methylhex-4-enoyl-CoA. (2E)-5-Methylhexa-2,4-dienoyl-CoA + H2O <=> 3-Hydroxy-5-methylhex-4-enoyl-CoA (R08093, EC 4.2.1.17). Catalysed by 3-hydroxyacyl-CoA dehydrogenase / enoyl-CoA hydratase / 3-hydroxybutyryl-CoA epimerase: G6548_12965.
* 3-Hydroxy-5-methylhex-4-enoyl-CoA <=> 5-Methyl-3-oxo-4-hexenoyl-CoA. 3-Hydroxy-5-methylhex-4-enoyl-CoA + NAD+ <=> 5-Methyl-3-oxo-4-hexenoyl-CoA + NADH + H+ (R08094, EC 1.1.1.35). Catalysed by 3-hydroxyacyl-CoA dehydrogenase / enoyl-CoA hydratase / 3-hydroxybutyryl-CoA epimerase: G6548_12965.
* O-Phospho-L-serine <=> 3-Phosphonooxypyruvate. O-Phospho-L-serine + 2-Oxoglutarate <=> 3-Phosphonooxypyruvate + L-Glutamate (R04173, EC 2.6.1.52). Catalysed by phosphoserine aminotransferase: G6548_14740.
* 2,3,4,5-Tetrahydrodipicolinate <=> (2S,4S)-4-Hydroxy-2,3,4,5-tetrahydrodipicolinate. 2,3,4,5-Tetrahydrodipicolinate + NAD+ + H2O <=> (2S,4S)-4-Hydroxy-2,3,4,5-tetrahydrodipicolinate + NADH + H+ (R04198, EC 1.17.1.8). Catalysed by 4-hydroxy-tetrahydrodipicolinate reductase: G6548_00620.
* 2,3,4,5-Tetrahydrodipicolinate <=> (2S,4S)-4-Hydroxy-2,3,4,5-tetrahydrodipicolinate. 2,3,4,5-Tetrahydrodipicolinate + NADP+ + H2O <=> (2S,4S)-4-Hydroxy-2,3,4,5-tetrahydrodipicolinate + NADPH + H+ (R04199, EC 1.17.1.8). Catalysed by 4-hydroxy-tetrahydrodipicolinate reductase: G6548_00620.
* 2,3,4,5-Tetrahydrodipicolinate <=> N-Succinyl-2-L-amino-6-oxoheptanedioate. Succinyl-CoA + 2,3,4,5-Tetrahydrodipicolinate + H2O <=> CoA + N-Succinyl-2-L-amino-6-oxoheptanedioate (R04365, EC 2.3.1.117). Catalysed by 2,3,4,5-tetrahydropyridine-2,6-dicarboxylate N-succinyltransferase: dapD (G6548_01435).
* N-Succinyl-LL-2,6-diaminoheptanedioate <=> N-Succinyl-2-L-amino-6-oxoheptanedioate. N-Succinyl-LL-2,6-diaminoheptanedioate + 2-Oxoglutarate <=> N-Succinyl-2-L-amino-6-oxoheptanedioate + L-Glutamate (R04475, EC 2.6.1.17). Catalysed by acetylornithine/N-succinyldiaminopimelate aminotransferase: G6548_04715.
* (1E,3E)-4-Hydroxybuta-1,3-diene-1,2,4-tricarboxylate <=> (1E)-4-Oxobut-1-ene-1,2,4-tricarboxylate. (1E)-4-Oxobut-1-ene-1,2,4-tricarboxylate <=> (1E,3E)-4-Hydroxybuta-1,3-diene-1,2,4-tricarboxylate (R07839, EC 5.3.2.8). Catalysed by 4-oxalomesaconate tautomerase: G6548_05065.
* 3-Sulfocatechol <=> 2-Hydroxymuconate. 3-Sulfocatechol + Oxygen + H2O <=> 2-Hydroxymuconate + Sulfite (R07795, EC 1.13.11.2). Catalysed by catechol 2,3-dioxygenase: G6548_00115.
* 1,2-Dichloroethane <=> 2-Chloroethanol. 1,2-Dichloroethane + H2O <=> 2-Chloroethanol + Hydrochloric acid (R05284, EC 3.8.1.5). Catalysed by haloalkane dehalogenase: G6548_04930.
* Chloroacetaldehyde <=> Chloroacetic acid. Chloroacetaldehyde + NAD+ + H2O <=> Chloroacetic acid + NADH + H+ (R05286, EC 1.2.1.3). Catalysed by aldehyde dehydrogenase (NAD+): G6548_00570, G6548_00765, G6548_15530.
* Chloroacetic acid <=> Glycolate. Chloroacetic acid + H2O <=> Glycolate + Hydrochloric acid (R05287, EC 3.8.1.2). Catalysed by 2-haloacid dehalogenase: G6548_01125, G6548_12825, G6548_16755.
* trans-1,3-Dichloropropene <=> trans-3-Chloro-2-propene-1-ol. trans-1,3-Dichloropropene + H2O <=> trans-3-Chloro-2-propene-1-ol + Hydrochloric acid (R05367, EC 3.8.1.5). Catalysed by haloalkane dehalogenase: G6548_04930.
* trans-3-Chloro-2-propene-1-ol <=> trans-3-Chloroallyl aldehyde. trans-3-Chloro-2-propene-1-ol + NAD+ <=> trans-3-Chloroallyl aldehyde + NADH + H+ (R05233, EC 1.1.1.1). Catalysed by S-(hydroxymethyl)glutathione dehydrogenase / alcohol dehydrogenase: G6548_05025, G6548_06290, G6548_12860.
* trans-3-Chloroallyl aldehyde <=> trans-3-Chloroacrylic acid. trans-3-Chloroallyl aldehyde + H2O <=> trans-3-Chloroacrylic acid + 2 H+ (R05237, EC 1.2.1.3). Catalysed by aldehyde dehydrogenase (NAD+): G6548_00570, G6548_00765, G6548_15530.
* cis-1,3-Dichloropropene <=> cis-3-Chloro-2-propene-1-ol. cis-1,3-Dichloropropene + H2O <=> cis-3-Chloro-2-propene-1-ol + Hydrochloric acid (R05368, EC 3.8.1.5). Catalysed by haloalkane dehalogenase: G6548_04930.
* cis-3-Chloro-2-propene-1-ol <=> cis-3-Chloroallyl aldehyde. cis-3-Chloro-2-propene-1-ol + NAD+ <=> cis-3-Chloroallyl aldehyde + NADH + H+ (R05234, EC 1.1.1.1). Catalysed by S-(hydroxymethyl)glutathione dehydrogenase / alcohol dehydrogenase: G6548_05025, G6548_06290, G6548_12860.
* cis-3-Chloroallyl aldehyde <=> cis-3-Chloroacrylic acid. cis-3-Chloroallyl aldehyde + H2O <=> cis-3-Chloroacrylic acid + 2 H+ (R05238, EC 1.2.1.3). Catalysed by aldehyde dehydrogenase (NAD+): G6548_00570, G6548_00765, G6548_15530.
* 1,3,4,6-Tetrachloro-1,4-cyclohexadiene <=> 2,4,5-Trichloro-2,5-cyclohexadiene-1-ol. 1,3,4,6-Tetrachloro-1,4-cyclohexadiene + H2O <=> 2,4,5-Trichloro-2,5-cyclohexadiene-1-ol + Hydrochloric acid (R05369, EC 3.8.1.5). Catalysed by haloalkane dehalogenase: G6548_04930.
* 2,4,5-Trichloro-2,5-cyclohexadiene-1-ol <=> 2,5-Dichloro-2,5-cyclohexadiene-1,4-diol. 2,4,5-Trichloro-2,5-cyclohexadiene-1-ol + H2O <=> 2,5-Dichloro-2,5-cyclohexadiene-1,4-diol + Hydrochloric acid (R05370, EC 3.8.1.5). Catalysed by haloalkane dehalogenase: G6548_04930.
* 3-Vinylcatechol <=> 2-Hydroxy-6-oxoocta-2,4,7-trienoate. 3-Vinylcatechol + Oxygen <=> 2-Hydroxy-6-oxoocta-2,4,7-trienoate (R05404, EC 1.13.11.2). Catalysed by catechol 2,3-dioxygenase: G6548_00115.
* 3-(3-Hydroxyphenyl)propanoic acid <=> 3-(2,3-Dihydroxyphenyl)propanoate. 3-(3-Hydroxyphenyl)propanoic acid + Oxygen + NADH + H+ <=> 3-(2,3-Dihydroxyphenyl)propanoate + H2O + NAD+ (R06786, EC 1.14.13.127). Catalysed by 3-(3-hydroxy-phenyl)propionate hydroxylase: G6548_15270.
* Phenylpropanoate <=> cis-3-(Carboxy-ethyl)-3,5-cyclo-hexadiene-1,2-diol. Phenylpropanoate + Oxygen + NADH + H+ <=> cis-3-(Carboxy-ethyl)-3,5-cyclo-hexadiene-1,2-diol + NAD+ (R06782, EC 1.14.12.19). Catalysed by 3-phenylpropionate/trans-cinnamate dioxygenase ferredoxin reductase component: G6548_03085.
* 4-Chlorocatechol <=> 5-Chloro-2-hydroxymuconic semialdehyde. 4-Chlorocatechol + Oxygen <=> 5-Chloro-2-hydroxymuconic semialdehyde (R05406, EC 1.13.11.2). Catalysed by catechol 2,3-dioxygenase: G6548_00115.
* Urea-1-carboxylate <=> CO2. Urea-1-carboxylate + H2O <=> 2 CO2 + 2 Ammonia (R00005, EC 3.5.1.54). Catalysed by allophanate hydrolase: atzF (G6548_16280).
* Biuret <=> Urea-1-carboxylate. Biuret + H2O <=> Urea-1-carboxylate + Ammonia (R05563, EC 3.5.1.84). Catalysed by biuret amidohydrolase: G6548_16310, G6548_16320, G6548_16475.
* D-Mannonate <=> 2-Dehydro-3-deoxy-D-gluconate. D-Mannonate <=> 2-Dehydro-3-deoxy-D-gluconate + H2O (R05606, EC 4.2.1.8). Catalysed by mannonate dehydratase: uxuA (G6548_15350).
* (4S,7R)-4-Isopropenyl-7-methyl-2-oxo-oxepanone <=> (3S)-6-Hydroxy-3-isopropenyl-heptanoate. (4S,7R)-4-Isopropenyl-7-methyl-2-oxo-oxepanone + H2O <=> (3S)-6-Hydroxy-3-isopropenyl-heptanoate (R06392, EC 3.1.1.83). Catalysed by epsilon-lactone hydrolase: G6548_03585.
* 1-Hydroxymethylnaphthalene <=> 1-Naphthaldehyde. 1-Hydroxymethylnaphthalene + NAD+ <=> 1-Naphthaldehyde + NADH + H+ (R06917, EC 1.1.1.1). Catalysed by S-(hydroxymethyl)glutathione dehydrogenase / alcohol dehydrogenase: G6548_05025, G6548_06290, G6548_12860.
* (2-Naphthyl)methanol <=> 2-Naphthaldehyde. (2-Naphthyl)methanol + NAD+ <=> 2-Naphthaldehyde + NADH + H+ (R06927, EC 1.1.1.1). Catalysed by S-(hydroxymethyl)glutathione dehydrogenase / alcohol dehydrogenase: G6548_05025, G6548_06290, G6548_12860.
* Phenylacetonitrile <=> 2-Phenylacetamide. Phenylacetonitrile + H2O <=> 2-Phenylacetamide (R07854, EC 4.2.1.84). Catalysed by nitrile hydratase subunit alpha: nthA; nitrile hydratase subunit beta: nthB.
* 2-Phenylacetamide <=> Phenylacetic acid. 2-Phenylacetamide + H2O <=> Phenylacetic acid + Ammonia (R02540, EC 3.5.1.4). Catalysed by amidase: G6548_09030.
* beta-1,2,3,4,5,6-Hexachlorocyclohexane <=> beta-2,3,4,5,6-Pentachlorocyclohexanol. beta-1,2,3,4,5,6-Hexachlorocyclohexane + H2O <=> beta-2,3,4,5,6-Pentachlorocyclohexanol + Hydrochloric acid (R07669, EC 3.8.1.5). Catalysed by haloalkane dehalogenase: G6548_04930.
* beta-2,3,4,5,6-Pentachlorocyclohexanol <=> beta-2,3,5,6-Tetrachloro-1,4-cyclohexanediol. beta-2,3,4,5,6-Pentachlorocyclohexanol + H2O <=> beta-2,3,5,6-Tetrachloro-1,4-cyclohexanediol + Hydrochloric acid (R07670, EC 3.8.1.5). Catalysed by haloalkane dehalogenase: G6548_04930.
* Bromoxynil <=> 3,5-Dibromo-4-hydroxybenzamide. Bromoxynil + H2O <=> 3,5-Dibromo-4-hydroxybenzamide (R07780, EC 4.2.1.84). Catalysed by nitrile hydratase subunit alpha: nthA; nitrile hydratase subunit beta: nthB.
* Benzonitrile <=> Benzamide. Benzonitrile + H2O <=> Benzamide (R05596, EC 4.2.1.84). Catalysed by nitrile hydratase subunit alpha: nthA; nitrile hydratase subunit beta: nthB.
* Benzamide <=> Benzoate. Benzamide + H2O <=> Benzoate + Ammonia (R05590, EC 3.5.1.4). Catalysed by amidase: G6548_09030.
* 2-Furoate <=> 2-Furoyl-CoA. ATP + 2-Furoate + CoA <=> AMP + Diphosphate + 2-Furoyl-CoA (R02986, EC 6.2.1.31). Catalysed by 2-furoate---CoA ligase: G6548_00065.
* 2-Furoyl-CoA <=> S-(5-Hydroxy-2-furoyl)-CoA. 2-Furoyl-CoA + Acceptor + H2O <=> S-(5-Hydroxy-2-furoyl)-CoA + Reduced acceptor (R02987, EC 1.3.99.8). Catalysed by 2-furoyl-CoA dehydrogenase large subunit: G6548_00080; 2-furoyl-CoA dehydrogenase FAD binding subunit: G6548_00075; 2-furoyl-CoA dehydrogenase 2Fe-2S iron sulfur subunit: G6548_00070.

Other genes on the map:
* G6548_16205: CoA transferase [K01796; EC 5.1.99.4]
* G6548_15380: cupin domain-containing protein [K26933; EC 4.2.99.25]

Modules complete in this genome:
* Pentose phosphate pathway (Pentose phosphate cycle) (M00004)
* Pentose phosphate pathway, oxidative phase, glucose-6P => ribulose-5P (M00006)
* Pentose phosphate pathway, non-oxidative phase, fructose-6P => ribose-5P (M00007)
* Entner-Doudoroff pathway, glucose-6P => glyceraldehyde-3P + pyruvate (M00008)
* Ethylmalonyl pathway (M00373)
* Assimilatory nitrate reduction, nitrate => ammonia (M00531)
* Sulfur oxidation, SOX system, thiosulfate => sulfate (M00595)
* CAM (Crassulacean acid metabolism), light (M00169)

Related pathways:
* Glycolysis / Gluconeogenesis; Citrate cycle (TCA cycle); Pentose phosphate pathway; Fructose and mannose metabolism; Ascorbate and aldarate metabolism; Purine metabolism; Glycine, serine and threonine metabolism; Lysine biosynthesis; Lysine degradation; Tyrosine metabolism; Phenylalanine metabolism; Chlorocyclohexane and chlorobenzene degradation; Benzoate degradation; Furfural degradation; Phosphonate and phosphinate metabolism; Inositol phosphate metabolism; Pyruvate metabolism; Xylene degradation; Chloroalkane and chloroalkene degradation; Naphthalene degradation; Aminobenzoate degradation; Glyoxylate and dicarboxylate metabolism; Nitrotoluene degradation; Styrene degradation; Methane metabolism; Carbon fixation by Calvin cycle; Other carbon fixation pathways; Vitamin B6 metabolism; Nicotinate and nicotinamide metabolism; Atrazine degradation; Limonene degradation; Pinene, camphor and geraniol degradation; Nitrogen metabolism; Sulfur metabolism; Caprolactam degradation
